A KEGG organism pathway
Organism: Burkholderia mallei 23344 (Prokaryotes > Bacteria > Betaproteobacteria > Burkholderia)
Projected from a reference pathway through KEGG orthologs, so not all of it need apply to this organism.

Reaction sequence 1:
Step 1: L-Glutamate => L-Glutamyl-tRNA(Glu). tRNA(Glu) + L-Glutamate + ATP <=> L-Glutamyl-tRNA(Glu) + Diphosphate + AMP (R05578, EC 6.1.1.17). Catalysed by glutamyl-tRNA synthetase: gltX (DM55_249).
Step 2: L-Glutamyl-tRNA(Glu) => (S)-4-Amino-5-oxopentanoate. L-Glutamyl-tRNA(Glu) + NADPH + H+ <=> (S)-4-Amino-5-oxopentanoate + tRNA(Glu) + NADP+ (R04109, EC 1.2.1.70). Catalysed by glutamyl-tRNA reductase: hemA (DM55_4088).
Step 3: (S)-4-Amino-5-oxopentanoate => 5-Aminolevulinate. 5-Aminolevulinate <=> (S)-4-Amino-5-oxopentanoate (R02272, EC 5.4.3.8). Catalysed by glutamate-1-semialdehyde 2,1-aminomutase: hemL (DM55_2317), DM55_3827.
Step 4: 5-Aminolevulinate => Porphobilinogen. 2 5-Aminolevulinate <=> Porphobilinogen + 2 H2O (R00036, EC 4.2.1.24). Catalysed by porphobilinogen synthase: DM55_1327.
Step 5: Porphobilinogen => Hydroxymethylbilane. 4 Porphobilinogen + H2O <=> Hydroxymethylbilane + 4 Ammonia (R00084, EC 2.5.1.61). Catalysed by hydroxymethylbilane synthase: hemC (DM55_2173).
Step 6: Hydroxymethylbilane => Uroporphyrinogen III. Hydroxymethylbilane <=> Uroporphyrinogen III + H2O (R03165, EC 4.2.1.75). Catalysed by uroporphyrinogen III methyltransferase / synthase: DM55_2174.
Step 7: Uroporphyrinogen III => Coproporphyrinogen III. Uroporphyrinogen III <=> Coproporphyrinogen III + 4 CO2 (R03197, EC 4.1.1.37). Catalysed by uroporphyrinogen decarboxylase: hemE (DM55_996).
Step 8: Coproporphyrinogen III => Protoporphyrinogen IX. Coproporphyrinogen III + Oxygen <=> Protoporphyrinogen IX + 2 CO2 + 2 H2O (R03220, EC 1.3.3.3). Catalysed by coproporphyrinogen III oxidase: DM55_2551. Alternatively: Coproporphyrinogen III + 2 S-Adenosyl-L-methionine <=> Protoporphyrinogen IX + 2 CO2 + 2 L-Methionine + 2 5'-Deoxyadenosine (R06895, EC 1.3.98.3). Catalysed by oxygen-independent coproporphyrinogen III oxidase: hemN (DM55_1990), hemN (DM55_2293).
Step 9: Protoporphyrinogen IX => Protoporphyrin. Protoporphyrinogen IX + 3 Acceptor <=> Protoporphyrin + 3 Reduced acceptor (R12605, EC 1.3.99.-). Catalysed by protoporphyrinogen IX oxidase: DM55_643.
Step 10: Protoporphyrin => Heme. Protoporphyrin + Fe2+ <=> Heme + 2 H+ (R00310, EC 4.98.1.1). Catalysed by protoporphyrin/coproporphyrin ferrochelatase: hemH (DM55_1453).

Reaction sequence 2:
Step 1: Cob(II)yrinate a,c diamide => Adenosyl cobyrinate a,c diamide. 2 ATP + 2 Cob(II)yrinate a,c diamide + [Reduced NADPH---hemoprotein reductase] <=> 2 Triphosphate + 2 Adenosyl cobyrinate a,c diamide + [Oxidized NADPH---hemoprotein reductase] (R12184, EC 2.5.1.17). Catalysed by cob(I)alamin adenosyltransferase: DM55_1370; cob(I)alamin adenosyltransferase: cobO (DM55_2984).
Step 2: Adenosyl cobyrinate a,c diamide => Adenosyl cobyrinate hexaamide. Adenosyl cobyrinate a,c diamide + 4 L-Glutamine + 4 ATP + 4 H2O <=> Adenosyl cobyrinate hexaamide + 4 L-Glutamate + 4 Orthophosphate + 4 ADP (R05225, EC 6.3.5.10). Catalysed by adenosylcobyric acid synthase: cobQ (DM55_2057).
Step 3: Adenosyl cobyrinate hexaamide => Adenosyl cobinamide. ATP + Adenosyl cobyrinate hexaamide + (R)-1-Aminopropan-2-ol <=> ADP + Orthophosphate + Adenosyl cobinamide (R07302, EC 6.3.1.10). Catalysed by cobalamin biosynthesis protein CobC: DM55_2054; adenosylcobinamide-phosphate synthase: DM55_1865, cobD (DM55_2055).
Step 4: Adenosyl cobinamide => Adenosyl cobinamide phosphate. Adenosyl cobinamide + ATP <=> Adenosyl cobinamide phosphate + ADP (R05221, EC 2.7.1.156). Catalysed by adenosylcobinamide kinase / adenosylcobinamide-phosphate guanylyltransferase: DM55_2056. Alternatively: Adenosyl cobinamide + GTP <=> Adenosyl cobinamide phosphate + GDP (R06558, EC 2.7.1.156). Catalysed by adenosylcobinamide kinase / adenosylcobinamide-phosphate guanylyltransferase: DM55_2056.
Alternative to steps 3-4: Adenosyl cobyrinate hexaamide => Adenosyl cobinamide phosphate. Adenosyl cobyrinate hexaamide + D-1-Aminopropan-2-ol O-phosphate + ATP <=> Adenosyl cobinamide phosphate + ADP + Orthophosphate (R06529, EC 6.3.1.10). Catalysed by cobalamin biosynthesis protein CobC: DM55_2054; adenosylcobinamide-phosphate synthase: DM55_1865, cobD.
Step 5: Adenosyl cobinamide phosphate => Adenosine-GDP-cobinamide. Adenosyl cobinamide phosphate + GTP <=> Adenosine-GDP-cobinamide + Diphosphate (R05222, EC 2.7.7.62). Catalysed by adenosylcobinamide kinase / adenosylcobinamide-phosphate guanylyltransferase: DM55_2056.
Step 6: New starting compound: Dimethylbenzimidazole => N1-(5-Phospho-alpha-D-ribosyl)-5,6-dimethylbenzimidazole. Nicotinate D-ribonucleotide + Dimethylbenzimidazole <=> Nicotinate + N1-(5-Phospho-alpha-D-ribosyl)-5,6-dimethylbenzimidazole + H+ (R04148, EC 2.4.2.21). Catalysed by nicotinate-nucleotide--dimethylbenzimidazole phosphoribosyltransferase: cobT (DM55_2049).
Step 7: N1-(5-Phospho-alpha-D-ribosyl)-5,6-dimethylbenzimidazole => alpha-Ribazole. N1-(5-Phospho-alpha-D-ribosyl)-5,6-dimethylbenzimidazole + H2O <=> alpha-Ribazole + Orthophosphate (R04594, EC 3.1.3.73). Catalysed by alpha-ribazole phosphatase: cobC (DM55_2051).
Step 8: Adenosine-GDP-cobinamide + alpha-Ribazole => Cobamide coenzyme. Cobamide coenzyme + GMP <=> Adenosine-GDP-cobinamide + alpha-Ribazole (R05223, EC 2.7.8.26). Catalysed by adenosylcobinamide-GDP ribazoletransferase: DM55_2050.

Reaction sequence 3 (genes listed for only part of it):
Step 1: Uroporphyrinogen III => Precorrin 2. 2 S-Adenosyl-L-methionine + Uroporphyrinogen III <=> 2 S-Adenosyl-L-homocysteine + Precorrin 2 (R03194, EC 2.1.1.107). Catalysed by uroporphyrin-III C-methyltransferase: cobA (DM55_2030), cobA (DM55_4574); uroporphyrinogen III methyltransferase / synthase: DM55_2174.
Step 2: Precorrin 2 => Sirohydrochlorin. Reaction R03947. No gene is listed for this step.
Step 3: Sirohydrochlorin => Cobalt-sirohydrochlorin. Sirohydrochlorin + Cobalt ion <=> Cobalt-sirohydrochlorin + 2 H+ (R05807, EC 4.99.1.3). Catalysed by sirohydrochlorin cobaltochelatase: DM55_2031.
Step 4: Cobalt-sirohydrochlorin => Cobalt-factor III. Cobalt-sirohydrochlorin + S-Adenosyl-L-methionine <=> Cobalt-factor III + S-Adenosyl-L-homocysteine (R05808, EC 2.1.1.151). Catalysed by precorrin-2/cobalt-factor-2 C20-methyltransferase: cobI (DM55_2995).
Step 5: Cobalt-factor III => Cobalt-precorrin 4. S-Adenosyl-L-methionine + Cobalt-factor III + Reduced acceptor <=> S-Adenosyl-L-homocysteine + Cobalt-precorrin 4 + Acceptor (R11580, EC 2.1.1.272). Catalysed by cobalt-precorrin 5A hydrolase / cobalt-factor III methyltransferase / precorrin-3B C17-methyltransferase: cobJ (DM55_2994).
Step 6: Cobalt-precorrin 4 => Cobalt-precorrin 5A. Cobalt-precorrin 4 + S-Adenosyl-L-methionine <=> Cobalt-precorrin 5A + S-Adenosyl-L-homocysteine (R05810, EC 2.1.1.271). Catalysed by precorrin-4/cobalt-precorrin-4 C11-methyltransferase: cobM (DM55_3001).
Step 7: Cobalt-precorrin 5A => Cobalt-precorrin 5B. Cobalt-precorrin 5A + H2O <=> Cobalt-precorrin 5B + Acetaldehyde (R07772, EC 3.7.1.12). Catalysed by cobalt-precorrin 5A hydrolase: DM55_2985; cobalt-precorrin 5A hydrolase / cobalt-factor III methyltransferase / precorrin-3B C17-methyltransferase: cobJ.
Step 8: Cobalt-precorrin 5B => Cobalt-precorrin 6. Cobalt-precorrin 5B + S-Adenosyl-L-methionine <=> Cobalt-precorrin 6 + S-Adenosyl-L-homocysteine (R07773, EC 2.1.1.195). Catalysed by cobalt-precorrin-5B (C1)-methyltransferase: cbiD (DM55_2999).
Step 9: Cobalt-precorrin 6 => Cobalt-dihydro-precorrin 6. Cobalt-precorrin 6 + NADH + H+ <=> Cobalt-dihydro-precorrin 6 + NAD+ (R05812, EC 1.3.1.106). Catalysed by precorrin-6A/cobalt-precorrin-6A reductase: DM55_3000.
Step 10: Cobalt-dihydro-precorrin 6 => Cobalt-precorrin 7. Cobalt-dihydro-precorrin 6 + S-Adenosyl-L-methionine <=> Cobalt-precorrin 7 + S-Adenosyl-L-homocysteine + CO2 (R07774, EC 2.1.1.196). Catalysed by precorrin-6B C5,15-methyltransferase / cobalt-precorrin-6B C5,C15-methyltransferase: cbiT (DM55_2998).
Step 11: Cobalt-precorrin 7 => Cobalt-precorrin 8. Cobalt-precorrin 7 + S-Adenosyl-L-methionine <=> Cobalt-precorrin 8 + S-Adenosyl-L-homocysteine (R07775, EC 2.1.1.289). Catalysed by precorrin-6B C5,15-methyltransferase / cobalt-precorrin-6B C5,C15-methyltransferase: cbiT.
Step 12: Cobalt-precorrin 8 <=> Cobyrinate (R05814, EC 5.4.99.60). Catalysed by precorrin-8X/cobalt-precorrin-8 methylmutase: DM55_2996.
Step 13: Cobyrinate => Cob(II)yrinate a,c diamide. Cobyrinate + 2 L-Glutamine + 2 ATP + 2 H2O <=> Cob(II)yrinate a,c diamide + 2 L-Glutamate + 2 ADP + 2 Orthophosphate (R05815, EC 6.3.5.11). Catalysed by cobyrinic acid a,c-diamide synthase: DM55_2983.

Reaction sequence 4 (genes listed for only part of it):
Step 1: Uroporphyrinogen III => Precorrin 2. Reaction R03194 (cobA, DM55_2174), as in step 1 of reaction sequence 3.
Step 2: Precorrin 2 => Precorrin 3A. S-Adenosyl-L-methionine + Precorrin 2 <=> S-Adenosyl-L-homocysteine + Precorrin 3A + H+ (R03948, EC 2.1.1.130). Catalysed by precorrin-2/cobalt-factor-2 C20-methyltransferase: cobI.
Step 3: Precorrin 3A => Precorrin 3B. Precorrin 3A + Oxygen + NADH + H+ <=> Precorrin 3B + NAD+ + H2O (R05217, EC 1.14.13.83). Catalysed by precorrin-3B synthase: cobG (DM55_2997).
Step 4: Precorrin 3B => Precorrin 4. S-Adenosyl-L-methionine + Precorrin 3B <=> S-Adenosyl-L-homocysteine + Precorrin 4 (R05180, EC 2.1.1.131). Catalysed by cobalt-precorrin 5A hydrolase / cobalt-factor III methyltransferase / precorrin-3B C17-methyltransferase: cobJ.
Step 5: Precorrin 4 => Precorrin 5. S-Adenosyl-L-methionine + Precorrin 4 <=> S-Adenosyl-L-homocysteine + Precorrin 5 (R05181, EC 2.1.1.133). Catalysed by precorrin-4/cobalt-precorrin-4 C11-methyltransferase: cobM.
Step 6: Precorrin 5 => Precorrin 6X. Reaction R05219. No gene is listed for this step.
Step 7: Precorrin 6X => Precorrin 6Y. Precorrin 6Y + NADP+ <=> Precorrin 6X + NADPH + H+ (R05150, EC 1.3.1.54). Catalysed by precorrin-6A/cobalt-precorrin-6A reductase: DM55_3000.
Step 8: Precorrin 6Y => Precorrin 8X. 2 S-Adenosyl-L-methionine + Precorrin 6Y <=> 2 S-Adenosyl-L-homocysteine + Precorrin 8X + CO2 (R05149, EC 2.1.1.132). Catalysed by precorrin-6B C5,15-methyltransferase / cobalt-precorrin-6B C5,C15-methyltransferase: cbiT.
Step 9: Precorrin 8X <=> Hydrogenobyrinate (R05177, EC 5.4.99.61). Catalysed by precorrin-8X/cobalt-precorrin-8 methylmutase: DM55_2996.
Step 10: Hydrogenobyrinate => Hydrogenobyrinate a,c diamide. Hydrogenobyrinate + 2 L-Glutamine + 2 ATP + 2 H2O <=> Hydrogenobyrinate a,c diamide + 2 Orthophosphate + 2 L-Glutamate + 2 ADP (R05224, EC 6.3.5.9). Catalysed by cobyrinic acid a,c-diamide synthase: DM55_2983.
Step 11: Hydrogenobyrinate a,c diamide => Cob(II)yrinate a,c diamide. Hydrogenobyrinate a,c diamide + Cobalt ion + ATP + H2O <=> Cob(II)yrinate a,c diamide + Orthophosphate + ADP + H+ (R05227, EC 6.6.1.2). Catalysed by cobaltochelatase CobN: cobN (DM55_2988).

Further reactions:
Coproporphyrin III => Fe-coproporphyrin III. Fe-coproporphyrin III + 2 H+ <=> Coproporphyrin III + Fe2+ (R11329, EC 4.99.1.9). Catalysed by protoporphyrin/coproporphyrin ferrochelatase: hemH.
Cob(I)yrinate a,c diamide => Adenosyl cobyrinate a,c diamide. Cob(I)yrinate a,c diamide + ATP <=> Adenosyl cobyrinate a,c diamide + Triphosphate (R05220, EC 2.5.1.17). Catalysed by cob(I)alamin adenosyltransferase: DM55_1370; cob(I)alamin adenosyltransferase: cobO.
Uroporphyrinogen I => Coproporphyrinogen I. Uroporphyrinogen I <=> Coproporphyrinogen I + 4 CO2 (R04972, EC 4.1.1.37). Catalysed by uroporphyrinogen decarboxylase: hemE.
Protoporphyrin => Magnesium protoporphyrin. ATP + Protoporphyrin + Magnesium cation + H2O <=> ADP + Orthophosphate + Magnesium protoporphyrin + 2 H+ (R03877, EC 6.6.1.1). Catalysed by magnesium chelatase subunit I: DM55_2989.
Fe2+ => Fe3+. Oxygen + 4 Fe2+ + 4 H+ <=> 4 Fe3+ + 2 H2O (R00078, EC 1.16.3.1). Catalysed by bacterioferritin: bfr (DM55_3984).
Heme => Heme O. Heme + H2O + trans,trans-Farnesyl diphosphate <=> Heme O + Diphosphate (R07411, EC 2.5.1.141). Catalysed by heme o synthase: cyoE (DM55_842).
Heme O => Heme A. Heme O + H2O + 2 Acceptor <=> Heme A + 2 Reduced acceptor (R07412, EC 1.17.99.9). Catalysed by heme a synthase: DM55_841.
Heme => Biliverdin-IX-delta + Fe2+. Heme + 3 Reduced acceptor + 3 Oxygen <=> Biliverdin-IX-delta + CO + Fe2+ + 3 Acceptor + 3 H2O (R11816, EC 1.14.99.58). Catalysed by heme oxygenase (biliverdin-IX-beta and delta-forming): DM55_943.
Heme => Biliverdin-IX-beta + Fe2+. Heme + 3 Reduced acceptor + 3 Oxygen <=> Biliverdin-IX-beta + CO + Fe2+ + 3 Acceptor + 3 H2O (R11817, EC 1.14.99.58). Catalysed by heme oxygenase (biliverdin-IX-beta and delta-forming): DM55_943.
Cob(I)alamin => Cobamide coenzyme. ATP + Cob(I)alamin <=> Triphosphate + Cobamide coenzyme (R01492, EC 2.5.1.17). Catalysed by cob(I)alamin adenosyltransferase: DM55_1370; cob(I)alamin adenosyltransferase: cobO.
Cobinamide => Adenosyl cobinamide. ATP + Cobinamide <=> Triphosphate + Adenosyl cobinamide (R07268, EC 2.5.1.17). Catalysed by cob(I)alamin adenosyltransferase: DM55_1370; cob(I)alamin adenosyltransferase: cobO.

Name of this pathway: Porphyrin metabolism - Burkholderia mallei 23344
KEGG pathway bmal00860
Class: Metabolism > Metabolism of cofactors and vitamins

Modules complete in this genome:
Heme biosynthesis, plants and bacteria, glutamate => heme (M00121)
Cobalamin biosynthesis, cobyrinate a,c-diamide => cobalamin (M00122)
